Selenoamino acid metabolism in Bifidobacterium animalis subsp lactis BLC1
Subsystem of AGORA2 Bifidobacterium animalis subsp lactis BLC1, a genome-scale metabolic model of Bifidobacterium animalis subsp lactis BLC1, version 2.01. It holds 3 reactions and 5 genes.

1. Cystathionine Gamma-Lyase, EC 4.4.1.1
   H2O + selenomethionine ⇌ 2-Oxobutanoate + Methaneselenol + Ammonium  (cytosol)
   Genes: 1075106.4.438.peg or 1075106.4.569.peg

2. selenocysteine synthase, EC 2.9.1.1
   Selenophosphate + L-Seryl-tRNA(Sec) → H+ + phosphate + L-Selenocysteinyl-tRNA(Sec)  (cytosol)
   Genes: WP_004219347.1

3. Selanocystathionine Beta-Synthase, EC 4.2.1.22
   Selenohomocysteine + L-serine → H2O + Selenocystathionine  (cytosol)
   Genes: WP_004218807.1 or BLC1_RS02805

Genes: 1075106.4.438.peg, 1075106.4.569.peg, WP_004219347.1, WP_004218807.1, BLC1_RS02805